One subsystem of Enterobacter-Hormaechei (paromita98/RECONSTRUCTION-OF-GENOME-SCALE-METABOLIC-MODEL), a genome-scale metabolic model of Enterobacter hormaechei: 39 reactions and 15 genes.

1. 2-phospho-D-glycerate hydro-lyase (phosphoenolpyruvate-forming), EC 4.2.1.11
   2-Phospho-D-glycerate <-> H2O + Phosphoenolpyruvate  (cytosol)
   Genes: NZ_CP035385_1_3715642_3714347
   KEGG R00658; MetaNetX MNXR97932

2. ATP:pyruvate 2-O-phosphotransferase, EC 2.7.1.40
   H+ + ADP + Phosphoenolpyruvate -> Pyruvate + ATP  (cytosol)
   Genes: NZ_CP035385_1_1999276_1997873 or NZ_CP035385_1_2841528_2843135
   KEGG R00200; MetaNetX MNXR103371

3. ATP:pyruvate,water phosphotransferase, EC 2.7.9.2
   H2O + Pyruvate + ATP -> Phosphate + 3 H+ + AMP + Phosphoenolpyruvate  (cytosol)
   Genes: NZ_CP035385_1_1964084_1966432
   KEGG R00199; MetaNetX MNXR103140

4. GTP:pyruvate 2-O-phosphotransferase, EC 2.7.1.40
   H+ + Phosphoenolpyruvate + GDP -> Pyruvate + GTP  (cytosol)
   Genes: NZ_CP035385_1_1999276_1997873 or NZ_CP035385_1_2841528_2843135
   KEGG R00430; MetaNetX MNXR100460

5. CTP:pyruvate 2-O-phosphotransferase, EC 2.7.1.40
   H+ + Phosphoenolpyruvate + CDP -> Pyruvate + CTP  (cytosol)
   Genes: NZ_CP035385_1_1999276_1997873 or NZ_CP035385_1_2841528_2843135
   KEGG R00572; MetaNetX MNXR103373

6. CTP:D-fructose-6-phosphate 1-phosphotransferase, EC 2.7.1.11
   CTP + D-fructose-6-phosphate -> H+ + CDP + D-fructose-1,6-bisphosphate  (cytosol)
   Genes: NZ_CP035385_1_4731808_4730849
   KEGG R00767; MetaNetX MNXR106674

7. D-Fructose-1,6-bisphosphate 1-phosphohydrolase, EC 3.1.3.11
   H2O + D-fructose-1,6-bisphosphate -> Phosphate + D-fructose-6-phosphate  (cytosol)
   Genes: NZ_CP035385_1_4723506_4724513 or NZ_CP035385_1_486902_485907
   KEGG R00762; MetaNetX MNXR106670

8. ATP:D-fructose-6-phosphate 1-phosphotransferase, EC 2.7.1.11
   ATP + D-fructose-6-phosphate -> H+ + ADP + D-fructose-1,6-bisphosphate  (cytosol)
   Genes: NZ_CP035385_1_4731808_4730849
   KEGG R00756; MetaNetX MNXR106666

9. D-fructose-1,6-bisphosphate D-glyceraldehyde-3-phosphate-lyase (glycerone-phosphate-forming), EC 4.1.2.13, 4.1.2.7
   D-fructose-1,6-bisphosphate <-> Glycerone-phosphate + Glyceraldehyde3-phosphate  (cytosol)
   Genes: NZ_CP035385_1_3135763_3134714
   KEGG R01068; MetaNetX MNXR99459

10. D-glyceraldehyde-3-phosphate aldose-ketose-isomerase, EC 5.3.1.1
   Glyceraldehyde3-phosphate <-> Glycerone-phosphate  (cytosol)
   Genes: NZ_CP035385_1_4726600_4727310
   KEGG R01015; MetaNetX MNXR104918

11. Sedoheptulose 1,7-bisphosphate D-glyceraldehyde-3-phosphate-lyase, EC 4.1.2.13, 4.1.2.7
   Sedoheptulose 1,7-bisphosphate <-> Glycerone-phosphate + D-Erythrose4-phosphate  (cytosol)
   Genes: NZ_CP035385_1_3135763_3134714
   KEGG R01829; MetaNetX MNXR99461

12. D-Fructose 1-phosphate D-glyceraldehyde-3-phosphate-lyase, EC 4.1.2.13, 4.1.2.7
   D-fructose-1-phosphate <-> Glycerone-phosphate + D-Glyceraldehyde  (cytosol)
   Genes: NZ_CP035385_1_3135763_3134714
   KEGG R02568; MetaNetX MNXR99460

13. beta-D-fructose-1,6-bisphosphate D-glyceraldehyde-3-phosphate-lyase (glycerone-phosphate-forming), EC 4.1.2.13, 4.1.2.7
   1,6-di-O-phosphonato-beta-D-fructofuranose <-> Glycerone-phosphate + Glyceraldehyde3-phosphate  (cytosol)
   Genes: NZ_CP035385_1_3135763_3134714

14. D-Glyceraldehyde-3-phosphate:NAD+ oxidoreductase(phosphorylating), EC 1.2.1.12
   Phosphate + NAD + Glyceraldehyde3-phosphate <-> H+ + NADH + 1,3-Bisphospho-D-glycerate  (cytosol)
   Genes: NZ_CP035385_1_1894952_1893948 or NZ_CP035385_1_2761532_2762536 or NZ_CP035385_1_3863628_3862618
   KEGG R01061; MetaNetX MNXR100040

15. ATP:3-phospho-D-glycerate 1-phosphotransferase, EC 2.7.2.3
   3-Phosphoglycerate + ATP <-> ADP + 1,3-Bisphospho-D-glycerate  (cytosol)
   Genes: NZ_CP035385_1_3862559_3861402
   KEGG R01512; MetaNetX MNXR102538

16. UTP:D-fructose-6-phosphate 1-phosphotransferase, EC 2.7.1.11
   UTP + D-fructose-6-phosphate -> H+ + UDP + D-fructose-1,6-bisphosphate  (cytosol)
   Genes: NZ_CP035385_1_4731808_4730849
   KEGG R00769; MetaNetX MNXR106676

17. ITP:D-fructose-6-phosphate 1-phosphotransferase, EC 2.7.1.11
   ITP + D-fructose-6-phosphate -> H+ + IDP + D-fructose-1,6-bisphosphate  (cytosol)
   Genes: NZ_CP035385_1_4731808_4730849
   KEGG R00770; MetaNetX MNXR106677

18. ITP:pyruvate 2-O-phosphotransferase, EC 2.7.1.40
   H+ + Phosphoenolpyruvate + IDP -> Pyruvate + ITP  (cytosol)
   Genes: NZ_CP035385_1_1999276_1997873 or NZ_CP035385_1_2841528_2843135
   KEGG R00724; MetaNetX MNXR103374

19. ITP:Sedoheptulose 7-phosphate 1-phosphotransferase, EC 2.7.1.11
   ITP + Sedoheptulose7-phosphate -> H+ + IDP + Sedoheptulose 1,7-bisphosphate  (cytosol)
   Genes: NZ_CP035385_1_4731808_4730849

20. ITP:D-Tagatose 6-phosphate 1-phosphotransferase, EC 2.7.1.11
   ITP + D-Tagatose 6-phosphate -> H+ + IDP + D-Tagatose 1,6-biphosphate  (cytosol)
   Genes: NZ_CP035385_1_4731808_4730849
   KEGG R03239; MetaNetX MNXR108041

21. ITP:D-fructose-6-phosphate 1-phosphotransferase, EC 2.7.1.11
   ITP + 6-O-phosphonato-beta-D-fructofuranose -> H+ + IDP + 1,6-di-O-phosphonato-beta-D-fructofuranose  (cytosol)
   Genes: NZ_CP035385_1_4731808_4730849

22. beta-D-Fructose 1,6-bisphosphate 1-phosphohydrolase, EC 3.1.3.11
   H2O + 1,6-di-O-phosphonato-beta-D-fructofuranose -> Phosphate + 6-O-phosphonato-beta-D-fructofuranose  (cytosol)
   Genes: NZ_CP035385_1_4723506_4724513 or NZ_CP035385_1_486902_485907

23. CTP:D-fructose-6-phosphate 1-phosphotransferase, EC 2.7.1.11
   CTP + 6-O-phosphonato-beta-D-fructofuranose -> H+ + CDP + 1,6-di-O-phosphonato-beta-D-fructofuranose  (cytosol)
   Genes: NZ_CP035385_1_4731808_4730849

24. Fructose-bisphosphatase, EC 3.1.3.11
   H2O + 1,6-di-O-phosphonato-beta-D-fructofuranose -> Phosphate + D-fructose-6-phosphate  (cytosol)
   Genes: NZ_CP035385_1_4723506_4724513 or NZ_CP035385_1_486902_485907

25. UTP:D-fructose-6-phosphate 1-phosphotransferase, EC 2.7.1.11
   UTP + 6-O-phosphonato-beta-D-fructofuranose -> H+ + UDP + 1,6-di-O-phosphonato-beta-D-fructofuranose  (cytosol)
   Genes: NZ_CP035385_1_4731808_4730849

26. ATP:D-fructose-6-phosphate 1-phosphotransferase, EC 2.7.1.11
   ATP + 6-O-phosphonato-beta-D-fructofuranose -> H+ + ADP + 1,6-di-O-phosphonato-beta-D-fructofuranose  (cytosol)
   Genes: NZ_CP035385_1_4731808_4730849

27. CTP:Sedoheptulose 7-phosphate 1-phosphotransferase, EC 2.7.1.11
   CTP + Sedoheptulose7-phosphate -> H+ + CDP + Sedoheptulose 1,7-bisphosphate  (cytosol)
   Genes: NZ_CP035385_1_4731808_4730849

28. CTP:D-Tagatose 6-phosphate 1-phosphotransferase, EC 2.7.1.11
   CTP + D-Tagatose 6-phosphate -> H+ + CDP + D-Tagatose 1,6-biphosphate  (cytosol)
   Genes: NZ_CP035385_1_4731808_4730849
   KEGG R03237; MetaNetX MNXR108039

29. UTP:pyruvate 2-O-phosphotransferase, EC 2.7.1.40
   H+ + UDP + Phosphoenolpyruvate -> Pyruvate + UTP  (cytosol)
   Genes: NZ_CP035385_1_1999276_1997873 or NZ_CP035385_1_2841528_2843135
   KEGG R00659; MetaNetX MNXR103372

30. UTP:Sedoheptulose 7-phosphate 1-phosphotransferase, EC 2.7.1.11
   UTP + Sedoheptulose7-phosphate -> H+ + UDP + Sedoheptulose 1,7-bisphosphate  (cytosol)
   Genes: NZ_CP035385_1_4731808_4730849

31. UTP:D-Tagatose 6-phosphate 1-phosphotransferase, EC 2.7.1.11
   UTP + D-Tagatose 6-phosphate -> H+ + UDP + D-Tagatose 1,6-biphosphate  (cytosol)
   Genes: NZ_CP035385_1_4731808_4730849
   KEGG R03238; MetaNetX MNXR108040

32. dATP:pyruvate 2-O-phosphotransferase, EC 2.7.1.40
   H+ + Phosphoenolpyruvate + dADP -> Pyruvate + dATP  (cytosol)
   Genes: NZ_CP035385_1_1999276_1997873 or NZ_CP035385_1_2841528_2843135
   KEGG R01138; MetaNetX MNXR97145

33. dGTP:pyruvate 2-O-phosphotransferase, EC 2.7.1.40
   H+ + Phosphoenolpyruvate + dGDP -> Pyruvate + dGTP  (cytosol)
   Genes: NZ_CP035385_1_1999276_1997873 or NZ_CP035385_1_2841528_2843135
   KEGG R01858; MetaNetX MNXR95613

34. NTP:pyruvate O2-phosphotransferase, EC 2.7.1.40
   H+ + Phosphoenolpyruvate + NDP -> Pyruvate + NTP  (cytosol)
   Genes: NZ_CP035385_1_1999276_1997873 or NZ_CP035385_1_2841528_2843135
   KEGG R02320; MetaNetX MNXR107441

35. 2,3-bisphospho-D-glycerate 2-phosphohydrolase, EC 5.4.2.11, 3.1.3.13
   H2O + DPG -> Phosphate + 2 H+ + 3-Phosphoglycerate  (cytosol)
   Genes: NZ_CP035385_1_1351363_1350668

36. 2-Phospho-D-glycerate 2,3-phosphomutase, EC 5.4.2.12
   2-Phospho-D-glycerate <-> 3-Phosphoglycerate  (cytosol)
   Genes: NZ_CP035385_1_1351363_1350668 or NZ_CP035385_1_156367_154826
   KEGG R01518; MetaNetX MNXR102547

37. ATP:Sedoheptulose 7-phosphate 1-phosphotransferase, EC 2.7.1.11
   ATP + Sedoheptulose7-phosphate -> H+ + ADP + Sedoheptulose 1,7-bisphosphate  (cytosol)
   Genes: NZ_CP035385_1_4731808_4730849
   KEGG R01843; MetaNetX MNXR102510

38. ATP:D-tagatose-6-phosphate 1-phosphotransferase, EC 2.7.1.11
   ATP + D-Tagatose 6-phosphate -> H+ + ADP + D-Tagatose 1,6-biphosphate  (cytosol)
   Genes: NZ_CP035385_1_4731808_4730849
   KEGG R03236; MetaNetX MNXR102509

39. 3-Phospho-D-erythronate hydro-lyase, EC 4.2.1.11
   3-Phospho-D-erythronate <-> H2O + Phosphoenol-4-deoxy-3-tetrulosonate  (cytosol)
   Genes: NZ_CP035385_1_3715642_3714347
   KEGG R04206; MetaNetX MNXR108733

Genes: NZ_CP035385_1_1964084_1966432, NZ_CP035385_1_1999276_1997873, NZ_CP035385_1_2841528_2843135, NZ_CP035385_1_3715642_3714347, NZ_CP035385_1_4731808_4730849, NZ_CP035385_1_4723506_4724513, NZ_CP035385_1_486902_485907, NZ_CP035385_1_4726600_4727310, NZ_CP035385_1_1894952_1893948, NZ_CP035385_1_2761532_2762536, NZ_CP035385_1_3863628_3862618, NZ_CP035385_1_3135763_3134714, NZ_CP035385_1_3862559_3861402, NZ_CP035385_1_1351363_1350668, NZ_CP035385_1_156367_154826

Subsystem: glycolysis II (from fructose 6-phosphate)